Reactions with no subsystem in Staphylococcus aureus subsp. aureus NCTC 8325 (part 2 of 4)
Subsystem of Staphylococcus aureus subsp. aureus NCTC 8325 SEED model (ModelSEED/ProjectNotebooks), a genome-scale metabolic model of Staphylococcus aureus subsp. aureus NCTC 8325. It holds 643 reactions and 446 genes.

150. CDP-diacylglycerol synthetase (n-C18:0), EC 2.7.7.41
   CTP + 1,2-dioctadecanoyl-sn-glycerol 3-phosphate <=> PPi + CDP-1,2-dioctadecanoylglycerol  (cytosol)
   Genes: peg.1183

151. diacylglycerol kinase (n-C18:0), EC 2.7.1.107
   ATP + 1,2-Diacyl-sn-glycerol dioctadecanoyl <=> ADP + 1,2-dioctadecanoyl-sn-glycerol 3-phosphate  (cytosol)
   Genes: peg.1618

152. stearoyl-glycerol-3-phosphate O-acyltransferase, EC 2.3.1.15
   Glycerol-3-phosphate + strcoa => CoA + 1-octadecanoyl-sn-glycerol 3-phosphate  (cytosol)
   Genes: peg.1146 and peg.1290

153. Lysophospholipase L1 (2-acylglycerophosphotidate, n-C18:0) (periplasm), EC 3.1.1.5
   H2O + 1-octadecanoyl-sn-glycerol 3-phosphate <=> H+ + Glycerol-3-phosphate + ocdca  (cytosol)
   Genes: (peg.1223) or (peg.1777)

154. Phosphatidylglycerol synthase (n-C16:0), EC 2.7.8.5
   Glycerol-3-phosphate + CDP-1,2-dihexadecanoylglycerol <=> CMP + Phosphatidylglycerophosphate dihexadecanoyl  (cytosol)
   Genes: peg.1205

155. Lysophospholipase L2 (2-acylglycerophosphotidate, n-C18:0), EC 3.1.1.5
   H2O + 2-octadecanoyl-sn-glycerol 3-phosphate <=> H+ + Glycerol-3-phosphate + ocdca_C18H35O2  (cytosol)
   Genes: (peg.1223) or (peg.1777)

156. glycerol-3-phosphate acyltransferase (C14:1), EC 2.3.1.15
   Glycerol-3-phosphate + Tetradecenoyl-ACP => ACP + 1-tetradec-7-enoyl-sn-glycerol 3-phosphate  (cytosol)
   Genes: peg.1146 and peg.1290

157. 1-tetradec-7-enoyl-sn-glycerol 3-phosphate O-acyltransferase (n-C14:1), EC 2.3.1.51
   Tetradecenoyl-ACP + 1-tetradec-7-enoyl-sn-glycerol 3-phosphate => ACP + 1,2-ditetradec-7-enoyl-sn-glycerol 3-phosphate  (cytosol)
   Genes: peg.1672

158. diacylglycerol kinase (n-C14:1), EC 2.7.1.107
   ATP + 1,2-Diacyl-sn-glycerol ditetradec-7-enoyl <=> ADP + 1,2-ditetradec-7-enoyl-sn-glycerol 3-phosphate  (cytosol)
   Genes: peg.1618

159. CDP-diacylglycerol synthetase (n-C14:1), EC 2.7.7.41
   CTP + 1,2-ditetradec-7-enoyl-sn-glycerol 3-phosphate <=> PPi + CDP-1,2-ditetradec-7-enoylglycerol  (cytosol)
   Genes: peg.1183

160. Phosphatidylglycerol synthase (n-C14:1), EC 2.7.8.5
   Glycerol-3-phosphate + CDP-1,2-ditetradec-7-enoylglycerol <=> CMP + Phosphatidylglycerophosphate ditetradec-7-enoyl  (cytosol)
   Genes: peg.1205

161. Lysophospholipase L1 (2-acylglycerophosphotidate, n-C14:1) (periplasm), EC 3.1.1.5
   H2O + 1-tetradec-7-enoyl-sn-glycerol 3-phosphate <=> H+ + Glycerol-3-phosphate + tetradecenoate  (cytosol)
   Genes: (peg.1223) or (peg.1777)

162. glycerol-3-phosphate acyltransferase (C12:0), EC 2.3.1.15
   Glycerol-3-phosphate + Dodecanoyl-ACP => ACP + 1-dodecanoyl-sn-glycerol 3-phosphate  (cytosol)
   Genes: peg.1146 and peg.1290

163. 1-tetradecanoyl-sn-glycerol 3-phosphate O-acyltransferase (n-C12:0), EC 2.3.1.51
   Dodecanoyl-ACP + 1-dodecanoyl-sn-glycerol 3-phosphate => ACP + 1,2-didodecanoyl-sn-glycerol 3-phosphate  (cytosol)
   Genes: peg.1672

164. diacylglycerol kinase (n-C12:0), EC 2.7.1.107
   ATP + 1,2-Diacyl-sn-glycerol didodecanoyl <=> ADP + 1,2-didodecanoyl-sn-glycerol 3-phosphate  (cytosol)
   Genes: peg.1618

165. CDP-diacylglycerol synthetase (n-C12:0), EC 2.7.7.41
   CTP + 1,2-didodecanoyl-sn-glycerol 3-phosphate <=> PPi + CDP-1,2-didodecanoylglycerol  (cytosol)
   Genes: peg.1183

166. Phosphatidylglycerol synthase (n-C16:1), EC 2.7.8.5
   Glycerol-3-phosphate + CDP-1,2-dihexadec-9-enoylglycerol <=> CMP + Phosphatidylglycerophosphate dihexadec-9-enoyl  (cytosol)
   Genes: peg.1205

167. Lysophospholipase L2 (2-acylglycerophosphotidate, n-C14:1), EC 3.1.1.5
   H2O + 2-tetradec-7-enoyl-sn-glycerol 3-phosphate <=> H+ + Glycerol-3-phosphate + tetradecenoate  (cytosol)
   Genes: (peg.1223) or (peg.1777)

168. glycerol-3-phosphate acyltransferase (C18:0), EC 2.3.1.15
   Glycerol-3-phosphate + Octadecanoyl-ACP => ACP + 1-octadecanoyl-sn-glycerol 3-phosphate  (cytosol)
   Genes: peg.1146 and peg.1290

169. 1-octadecanoyl-sn-glycerol 3-phosphate O-acyltransferase (n-C18:0), EC 2.3.1.51
   Octadecanoyl-ACP + 1-octadecanoyl-sn-glycerol 3-phosphate => ACP + 1,2-dioctadecanoyl-sn-glycerol 3-phosphate  (cytosol)
   Genes: peg.1672

170. glycerol-3-phosphate transport in via proton symport
   H+ [extracellular] + Glycerol-3-phosphate [extracellular] <=> H+ [cytosol] + Glycerol-3-phosphate [cytosol]
   Genes: peg.320

171. glycerol-3-phosphate dehydrogenase (demethylmenaquinone-8), EC 1.1.99.5
   Glycerol-3-phosphate + 2-Demethylmenaquinone 8 => Glycerone-phosphate + 2-Demethylmenaquinol 8  (cytosol)
   Genes: peg.1222

172. fumarate reductase, EC 1.3.99.1
   Fumarate + 2-Demethylmenaquinol 8 <=> Succinate + 2-Demethylmenaquinone 8  (cytosol)
   Genes: peg.1056 and peg.1057 and peg.1058

173. fumarate reductase, EC 1.3.99.1
   Fumarate + Menaquinol 8 <=> Succinate + Menaquinone 8  (cytosol)
   Genes: peg.1056 and peg.1057 and peg.1058

174. succinate dehydrogenase (irreversible), EC 1.3.99.1
   Succinate + Ubiquinone-8 <=> Fumarate + Ubiquinol-8  (cytosol)
   Genes: peg.1056 and peg.1057 and peg.1058

175. Isocitrate glyoxylate-lyase, EC 4.1.3.1
   Isocitrate <=> Succinate + Glyoxalate  (cytosol)
   Genes: GAP FILLING

176. aldehyde dehydrogenase (glyoxylate, NAD)
   H2O + NAD + Glyoxalate <=> NADH + 2 H+ + Oxalate  (cytosol)
   Genes: (peg.2024) or (peg.2231)

177. NADH dehydrogenase (menaquinone-8 & 0 protons), EC 1.6.5.3
   NADH + H+ + Menaquinone 8 => NAD + Menaquinol 8  (cytosol)
   Genes: (peg.414) or (peg.842) or (peg.845)

178. cytochrome oxidase bd (menaquinol-8: 2 protons)
   0.5 O2 [cytosol] + 2 H+ [cytosol] + Menaquinol 8 [cytosol] => H2O [cytosol] + 2 H+ [extracellular] + Menaquinone 8 [cytosol]
   Genes: (peg.1056) or (peg.989 and peg.990)

179. Nitrate reductase (Menaquinol-8)
   2 H+ [cytosol] + Nitrate [cytosol] + Menaquinol 8 [cytosol] <=> H2O [cytosol] + 2 H+ [extracellular] + Nitrite [cytosol] + Menaquinone 8 [cytosol]
   Genes: (peg.2532 and peg.2533 and peg.2534 and peg.2535) or (peg.2538)

180. ammonium-hydroxide:NAD(P)+ oxidoreductase, EC 1.7.1.4
   3 NADPH + 5 H+ + Nitrite => 2 H2O + 3 NADP + NH3  (cytosol)
   Genes: peg.2537 and peg.2538

181. ammonium-hydroxide:NADP+ oxidoreductase, EC 1.7.1.4
   3 NADH + 5 H+ + Nitrite => 2 H2O + 3 NAD + NH3  (cytosol)
   Genes: peg.2537 and peg.2538

182. Nitrate reductase (Ubiquinol-8), EC 1.7.99.4
   2 H+ [cytosol] + Nitrate [cytosol] + Ubiquinol-8 [cytosol] <=> H2O [cytosol] + 2 H+ [extracellular] + Nitrite [cytosol] + Ubiquinone-8 [cytosol]
   Genes: peg.2532 and peg.2533 and peg.2534 and peg.2535

183. nitrite transport in via proton symport
   H+ [extracellular] + Nitrite [extracellular] <=> H+ [cytosol] + Nitrite [cytosol]
   Genes: (peg.2525) or (peg.2541) or (peg.283)

184. Malate dehydrogenase (menaquinone 8 as acceptor), EC 1.1.99.16
   L-Malate + Menaquinone 8 => Oxaloacetate + Menaquinol 8  (cytosol)
   Genes: (peg.2501) or (peg.2772)

185. Malate dehydrogenase (ubiquinone 8 as acceptor), EC 1.1.99.16
   L-Malate + Ubiquinone-8 <=> Oxaloacetate + Ubiquinol-8  (cytosol)
   Genes: (peg.2501) or (peg.2772)

186. glycerol-3-phosphate dehydrogenase (menaquinone-8), EC 1.1.99.5
   Glycerol-3-phosphate + Menaquinone 8 => Glycerone-phosphate + Menaquinol 8  (cytosol)
   Genes: peg.1222

187. dihydroorotic acid (menaquinone-8), EC 1.3.3.1
   S-Dihydroorotate + Menaquinone 8 => Orotate + Menaquinol 8  (cytosol)
   Genes: peg.2754

188. Orotidine-5'-phosphate:pyrophosphate phosphoribosyltransferase, EC 2.4.2.10
   PRPP + Orotate => PPi + Orotidylic acid  (cytosol)
   Genes: peg.1123

189. Orotidine-5'-phosphate carboxy-lyase, EC 4.1.1.23
   H+ + Orotidylic acid => CO2 + UMP  (cytosol)
   Genes: peg.1122

190. NADH dehydrogenase (demethylmenaquinone-8 & 0 protons), EC 1.6.5.3
   NADH + H+ + 2-Demethylmenaquinone 8 => NAD + 2-Demethylmenaquinol 8  (cytosol)
   Genes: (peg.414) or (peg.842) or (peg.845)

191. S-adenosylmethione:2-demethylmenaquinone methyltransferase
   S-Adenosyl-L-methionine + 2-Demethylmenaquinone 8 => S-Adenosyl-homocysteine + H+ + Menaquinone 8  (cytosol)
   Genes: (peg.1397) or (peg.246)

192. Methyltransferase, EC 2.1.1.-
   S-Adenosyl-homocysteine + H+ + 5-Methyltetrahydropteroyltri-L-glutamate <=> S-Adenosyl-L-methionine + Tetrahydropteroyltri-L-glutamate  (cytosol)
   Genes: peg.342

193. Biotin synthase, EC 2.8.1.6
   S-Adenosyl-L-methionine + S + Dethiobiotin => L-Methionine + H+ + BIOT + 5'-Deoxyadenosine  (cytosol)
   Genes: peg.2568

194. aminopeptidase
   H2O + H+ + met-L-ala-L <=> L-Alanine + L-Methionine  (cytosol)
   Genes: (peg.1532) or (peg.1650) or (peg.1985) or (peg.846)

195. aminopeptidase, EC 3.4.11.2
   H2O + ala-L-Thr-L <=> L-Alanine + L-Threonine  (cytosol)
   Genes: (peg.1532) or (peg.1650) or (peg.1985) or (peg.846)

196. Protein synthesis (B. subtilis)
   0.4928 L-Glutamate + 0.7723 Glycine + 0.5051 L-Alanine + 0.6114 L-Lysine + 0.2801 L-Aspartate + 0.3653 L-Arginine + 0.4928 L-Glutamine + 0.4091 L-Serine + 0.2145 L-Methionine + 0.1028 L-Tryptophan + 0.3329 L-Phenylalanine + 0.2097 L-Tyrosine + 0.1073 L-Cysteine + 0.6555 L-Leucine + 0.1546 L-Histidine + 0.3041 L-Proline + 0.2801 L-Asparagine + 0.5807 L-Valine + 0.3526 L-Threonine + 0.5107 L-Isoleucine <=> Protein  (cytosol)
   Genes: (peg.1034 and peg.1046 and peg.1047 and peg.1111 and peg.1134 and peg.1142 and peg.1155 and peg.1158 and peg.1177 and peg.1185 and peg.1195 and peg.1381 and peg.1538 and peg.1540 and peg.1550 and peg.1567 and peg.1568 and peg.1571 and peg.1599 and peg.1624 and peg.1663 and peg.1674 and peg.1704 and peg.1736 and peg.1750 and peg.1751 and peg.1770 and peg.2000 and peg.2001 and peg.2002 and peg.2229 and peg.2338 and peg.2339 and peg.2344 and peg.2346 and peg.2347 and peg.2348 and peg.2892 and peg.351 and peg.353 and peg.360 and peg.381 and peg.42 and peg.48 and peg.484 and peg.498 and peg.505 and peg.506 and peg.507 and peg.512 and peg.513 and peg.514 and peg.589 and peg.664) or (peg.1034 and peg.1046 and peg.1047 and peg.1111 and peg.1134 and peg.1142 and peg.1155 and peg.1158 and peg.1177 and peg.1185 and peg.1195 and peg.1381 and peg.1538 and peg.1540 and peg.1550 and peg.1567 and peg.1568 and peg.1571 and peg.1624 and peg.1663 and peg.1674 and peg.1704 and peg.1736 and peg.1750 and peg.1751 and peg.1770 and peg.2000 and peg.2001 and peg.2002 and peg.2229 and peg.2338 and peg.2339 and peg.2344 and peg.2346 and peg.2347 and peg.2348 and peg.2352 and peg.2353 and peg.2354 and peg.2355 and peg.2356 and peg.2357 and peg.2358 and peg.2359 and peg.2360 and peg.2361 and peg.2362 and peg.2363 and peg.2364 and peg.2365 and peg.2366 and peg.2367 and peg.2368 and peg.2369 and peg.2370 and peg.2371 and peg.2892 and peg.2893 and peg.351 and peg.353 and peg.360 and peg.381 and peg.42 and peg.48 and peg.484 and peg.498 and peg.505 and peg.506 and peg.507 and peg.512 and peg.513 and peg.514 and peg.589 and peg.664)

197. aminopeptidase, EC 3.4.11.2
   H2O + Ala-His <=> L-Alanine + L-Histidine  (cytosol)
   Genes: (peg.1532) or (peg.1650) or (peg.1985) or (peg.846)

198. Sodium-alaninie symporter
   L-Alanine [extracellular] + Na+ [extracellular] <=> L-Alanine [cytosol] + Na+ [cytosol]
   Genes: peg.911

199. aminopeptidase, EC 3.4.11.2
   H2O + Ala-Gln <=> L-Alanine + L-Glutamine  (cytosol)
   Genes: (peg.1532) or (peg.1650) or (peg.1985) or (peg.846)

200. aminopeptidase
   H2O + ala-L-glu-L <=> L-Glutamate + L-Alanine  (cytosol)
   Genes: (peg.1532) or (peg.1650) or (peg.1985) or (peg.846)

201. GLUt4i
   L-Glutamate [extracellular] + Na+ [extracellular] <=> L-Glutamate [cytosol] + Na+ [cytosol]
   Genes: (peg.2475) or (peg.2521) or (peg.93)

202. aminopeptidase
   H2O + gly-glu-L <=> L-Glutamate + Glycine  (cytosol)
   Genes: (peg.1532) or (peg.1650) or (peg.1985) or (peg.846)

203. glutathione hydralase (periplasmic), EC 2.3.2.2
   H2O + GSH <=> L-Glutamate + Cys-Gly  (cytosol)
   Genes: peg.181

204. (5-Glutamyl)-peptide:amino-acid 5-glutamyltransferase, EC 2.3.2.2
   L-Glutamate + L-3-Cyanoalanine <=> H2O + gamma-Glutamyl-beta-cyanoalanine  (cytosol)
   Genes: peg.181

205. GLUt2
   L-Glutamate [extracellular] + H+ [extracellular] <=> L-Glutamate [cytosol] + H+ [cytosol]
   Genes: peg.2521

206. (5-Glutamyl)-peptide:amino-acid 5-glutamyltransferase, EC 2.3.2.2
   L-Glutamate + H+ + L-3-Cyanoalanine => H2O + CO2 + gamma-Glutamyl-3-aminopropiononitrile  (cytosol)
   Genes: peg.181

207. 4-Hydroxy-L-glutamate:2-oxoglutarate aminotransferase, EC 2.6.1.23
   2-Oxoglutarate + 4-Hydroxy-L-glutamate <=> L-Glutamate + 4-Hydroxy-2-oxoglutarate  (cytosol)
   Genes: peg.2040

208. 10-Formyltetrahydrofolate:L-glutamate ligase (ADP-forming), EC 6.3.2.12
   ATP + L-Glutamate + 10-Formyltetrahydrofolate => ADP + Phosphate + H+ + 10-Formyl-THF-L-glutamate  (cytosol)
   Genes: peg.1549

209. membrane alanyl aminopeptidase, EC 3.4.11.2
   H2O + Cys-Gly <=> Glycine + L-Cysteine  (cytosol)
   Genes: (peg.1532) or (peg.1650) or (peg.1985) or (peg.846)

210. Gly-Phe aminopeptidase, EC 3.4.11.2
   H2O + Gly-Phe <=> Glycine + L-Phenylalanine  (cytosol)
   Genes: (peg.1532) or (peg.1650) or (peg.1985) or (peg.846)

211. aminopeptidase, EC 3.4.11.2
   H2O + gly-asp-L <=> Glycine + L-Aspartate  (cytosol)
   Genes: (peg.1532) or (peg.1650) or (peg.1985) or (peg.846)

212. Gly-Cys aminopeptidase, EC 3.4.11.2
   H2O + Gly-Cys <=> Glycine + L-Cysteine  (cytosol)
   Genes: (peg.1532) or (peg.1650) or (peg.1985) or (peg.846)

213. aminopeptidase, EC 3.4.11.2
   H2O + gly-asn-L <=> Glycine + L-Asparagine  (cytosol)
   Genes: (peg.1532) or (peg.1650) or (peg.1985) or (peg.846)

214. Gly-Try aminopeptidase, EC 3.4.11.2
   H2O + Gly-Tyr <=> Glycine + L-Tyrosine  (cytosol)
   Genes: (peg.1532) or (peg.1650) or (peg.1985) or (peg.846)

215. aldehyde dehydrogenase (aminoacetaldehyde, NAD)
   H2O + NAD + Aminoacetaldehyde <=> NADH + Glycine + 2 H+  (cytosol)
   Genes: (peg.2024) or (peg.2231)

216. glycine transport in/out via proton symport, EC 2.A.3.1.-
   Glycine [extracellular] + H+ [extracellular] <=> Glycine [cytosol] + H+ [cytosol]
   Genes: (peg.1637) or (peg.2584)

217. Gly-Leu aminopeptidase, EC 3.4.11.2
   H2O + Gly-Leu <=> Glycine + L-Leucine  (cytosol)
   Genes: (peg.1532) or (peg.1650) or (peg.1985) or (peg.846)

218. aminopeptidase, EC 3.4.11.2
   H2O + Gly-Met <=> Glycine + L-Methionine  (cytosol)
   Genes: (peg.1532) or (peg.1650) or (peg.1985) or (peg.846)

219. aminopeptidase, EC 3.4.13.18
   H2O + L-alanylglycine <=> Glycine + L-Alanine  (cytosol)
   Genes: (peg.1532) or (peg.1650) or (peg.1985) or (peg.846)

220. aminopeptidase, EC 3.4.13.18
   H2O + Gly-Gln <=> Glycine + L-Glutamine  (cytosol)
   Genes: (peg.1532) or (peg.1650) or (peg.1985) or (peg.846)

221. Carbon-dioxide:L-glutamine amido-ligase (ADP-forming,, EC 6.3.5.5
   H2O + 2 ATP + L-Glutamine + H2CO3 => 2 ADP + Phosphate + L-Glutamate + H+ + Carbamoylphosphate  (cytosol)
   Genes: peg.1120 and peg.1121

222. Carbamoyl-phosphate:L-aspartate carbamoyltransferase, EC 2.1.3.2
   L-Aspartate + Carbamoylphosphate => Phosphate + 2 H+ + N-Carbamoyl-L-aspartate  (cytosol)
   Genes: peg.1118

223. (S)-Dihydroorotate amidohydrolase, EC 3.5.2.3
   H2O + S-Dihydroorotate <=> H+ + N-Carbamoyl-L-aspartate  (cytosol)
   Genes: peg.1119

224. UDP-N-acetylmuramate:L-alanine ligase (ADP-forming), EC 6.3.2.8
   ATP + L-Alanine + UDP-MurNAc => ADP + Phosphate + H+ + UDP-N-acetylmuramoyl-L-alanine  (cytosol)
   Genes: peg.1689

225. UDP-N-acetylmuramoyl-L-alanine:D-glutamate ligase(ADP-forming), EC 6.3.2.9
   ATP + D-Glutamate + UDP-N-acetylmuramoyl-L-alanine => ADP + Phosphate + H+ + UDP-N-acetylmuramoyl-L-alanyl-D-glutamate  (cytosol)
   Genes: peg.1100

226. aminopeptidase, EC 3.4.11.2
   H2O + Ala-Leu <=> L-Alanine + L-Leucine  (cytosol)
   Genes: (peg.1532) or (peg.1650) or (peg.1985) or (peg.846)

227. aminopeptidase, EC 3.4.11.2
   H2O + ala-L-asp-L <=> L-Alanine + L-Aspartate  (cytosol)
   Genes: (peg.1532) or (peg.1650) or (peg.1985) or (peg.846)

228. L-aspartate oxidase, EC 1.4.3.16
   O2 + L-Aspartate => H2O2 + H+ + Iminoaspartate  (cytosol)
   Genes: GAP FILLING

229. Branched chain amino acid:H+ symporter (Leucine)
   H+ [extracellular] + L-Leucine [extracellular] <=> H+ [cytosol] + L-Leucine [cytosol]
   Genes: (peg.1330) or (peg.163) or (peg.284)

230. L-methionine:oxidized-thioredoxin S-oxidoreductase, EC 1.8.4.13
   H2O + L-Methionine + trdox <=> L-Methionine S-oxide + trdrd  (cytosol)
   Genes: (peg.1349) or (peg.2837)

231. Ribonucleotide reductase: GTP, EC 1.17.4.2
   GTP + trdrd => H2O + dGTP + trdox  (cytosol)
   Genes: peg.2786

232. 2'-Deoxycytidine diphosphate:oxidized-thioredoxin 2'-oxidoreductase, EC 1.17.4.1
   CDP + trdrd => H2O + dCDP + trdox  (cytosol)
   Genes: peg.714 and peg.715 and peg.716

233. Ribonucleotide reductase: ATP, EC 1.17.4.2
   ATP + trdrd => H2O + dATP + trdox  (cytosol)
   Genes: peg.2786

234. Ribonucleotide reductase: CTP, EC 1.17.4.2
   CTP + trdrd => H2O + dCTP + trdox  (cytosol)
   Genes: peg.2786

235. Ribonucleotide reductase: GDP, EC 1.17.4.1
   GDP + trdrd => H2O + dGDP + trdox  (cytosol)
   Genes: peg.714 and peg.715 and peg.716

236. Ribonucleotide reductase: ADP, EC 1.17.4.1
   ADP + trdrd => H2O + dADP + trdox  (cytosol)
   Genes: peg.714 and peg.715 and peg.716

237. 2'-Deoxyuridine 5'-diphosphate:oxidized-thioredoxin, EC 1.17.4.1
   UDP + trdrd => H2O + dUDP + trdox  (cytosol)
   Genes: peg.714 and peg.715 and peg.716

238. Ribonucleotide reductase: UTP, EC 1.17.4.2
   UTP + trdrd => H2O + dUTP + trdox  (cytosol)
   Genes: peg.2786

239. hydrogen peroxide reductase (thioredoxin), EC 1.11.1.-
   H2O2 + trdrd => 2 H2O + trdox  (cytosol)
   Genes: (peg.1053) or (peg.2032) or (peg.2695) or (peg.817) or (peg.818)

240. thiazole phosphate synthesis
   ATP + L-Tyrosine + L-Cysteine + 1-deoxy-D-xylulose5-phosphate => H2O + CO2 + PPi + AMP + L-Alanine + 4-Methyl-5--2-phosphoethyl-thiazole + 4-Hydroxy-benzylalcohol  (cytosol)
   Genes: (peg.1658 and peg.1659) or (peg.1741) or (peg.814)

241. 2-octaprenyl-6-hydroxyphenol methylase, EC 2.1.1.64
   S-Adenosyl-L-methionine + 2-Octaprenyl-6-hydroxyphenol <=> S-Adenosyl-homocysteine + H+ + 2-Octaprenyl-6-methoxyphenol  (cytosol)
   Genes: INITIAL GAP FILLING

242. 3-demethylubiquinone-9 3-o-methyltransferase, EC 2.1.1.64
   S-Adenosyl-L-methionine + 2-Octaprenyl-3-methyl-5-hydroxy-6-methoxy-1,4-benzoquinone <=> S-Adenosyl-homocysteine + Ubiquinone-8  (cytosol)
   Genes: GAP FILLING

243. 2-octaprenyl-6-methoxyphenol hydroxylase
   O2 + 2-Octaprenyl-6-methoxyphenol => H2O + 2-Octaprenyl-6-methoxy-1,4-benzoquinone  (cytosol)
   Genes: GAP FILLING

244. Phosphatidylglycerol synthase (n-C18:1), EC 2.7.8.5
   Glycerol-3-phosphate + CDP-1,2-dioctadec-11-enoylglycerol <=> CMP + Phosphatidylglycerophosphate dioctadec-11-enoyl  (cytosol)
   Genes: peg.1205

245. Lysophospholipase L2 (2-acylglycerophosphotidate, n-C12:0), EC 3.1.1.5
   H2O + 2-dodecanoyl-sn-glycerol 3-phosphate <=> H+ + Glycerol-3-phosphate + ddca  (cytosol)
   Genes: (peg.1223) or (peg.1777)

246. glycerol-3-phosphate acyltransferase (C16:1), EC 2.3.1.15
   Glycerol-3-phosphate + Hexadecenoyl-ACP => ACP + 1-hexadec-9-enoyl-sn-glycerol 3-phosphate  (cytosol)
   Genes: peg.1146 and peg.1290

247. 1-hexadec-7-enoyl-sn-glycerol 3-phosphate O-acyltransferase (n-C16:1), EC 2.3.1.51
   Hexadecenoyl-ACP + 1-hexadec-9-enoyl-sn-glycerol 3-phosphate => ACP + 1,2-dihexadec-9-enoyl-sn-glycerol 3-phosphate  (cytosol)
   Genes: peg.1672

248. diacylglycerol kinase (n-C16:1), EC 2.7.1.107
   ATP + 1,2-Diacyl-sn-glycerol dihexadec-9-enoyl <=> ADP + 1,2-dihexadec-9-enoyl-sn-glycerol 3-phosphate  (cytosol)
   Genes: peg.1618

249. CDP-diacylglycerol synthetase (n-C16:1), EC 2.7.7.41
   CTP + 1,2-dihexadec-9-enoyl-sn-glycerol 3-phosphate <=> PPi + CDP-1,2-dihexadec-9-enoylglycerol  (cytosol)
   Genes: peg.1183

250. Lysophospholipase L2 (2-acylglycerophosphotidate, n-C16:1), EC 3.1.1.5
   H2O + 2-hexadec-9-enoyl-sn-glycerol 3-phosphate <=> H+ + Glycerol-3-phosphate + hexadecenoate  (cytosol)
   Genes: (peg.1223) or (peg.1777)

251. Lysophospholipase L1 (2-acylglycerophosphotidate, n-C18:1) (periplasm), EC 3.1.1.5
   H2O + 1-octadec-11-enoyl-sn-glycerol 3-phosphate <=> H+ + Glycerol-3-phosphate + octadecenoate  (cytosol)
   Genes: (peg.1223) or (peg.1777)

252. glycerol-3-phosphate acyltransferase (C18:1), EC 2.3.1.15
   Glycerol-3-phosphate + Octadecenoyl-ACP => ACP + 1-octadec-11-enoyl-sn-glycerol 3-phosphate  (cytosol)
   Genes: peg.1146 and peg.1290

253. 1-octadec-7-enoyl-sn-glycerol 3-phosphate O-acyltransferase (n-C18:1), EC 2.3.1.51
   Octadecenoyl-ACP + 1-octadec-11-enoyl-sn-glycerol 3-phosphate => ACP + 1,2-dioctadec-11-enoyl-sn-glycerol 3-phosphate  (cytosol)
   Genes: peg.1672

254. CDP-diacylglycerol synthetase (n-C18:1), EC 2.7.7.41
   CTP + 1,2-dioctadec-11-enoyl-sn-glycerol 3-phosphate <=> PPi + CDP-1,2-dioctadec-11-enoylglycerol  (cytosol)
   Genes: peg.1183

255. diacylglycerol kinase (n-C18:1), EC 2.7.1.107
   ATP + 1,2-Diacyl-sn-glycerol dioctadec-11-enoyl <=> ADP + 1,2-dioctadec-11-enoyl-sn-glycerol 3-phosphate  (cytosol)
   Genes: peg.1618

256. Lysophospholipase L1 (2-acylglycerophosphoglycerol, n-C18:1) (periplasm), EC 3.1.1.5
   H2O + 1-Acyl-sn-glycero-3-phosphoglycerol octadec-11-enoyl <=> H+ + Glycerophosphoglycerol + octadecenoate  (cytosol)
   Genes: (peg.1223) or (peg.1777)

257. Lysophospholipase L1 (2-acylglycerophosphoglycerol, n-C16:1) (periplasm), EC 3.1.1.5
   H2O + 1-Acyl-sn-glycero-3-phosphoglycerol hexadec-9-enoyl <=> H+ + Glycerophosphoglycerol + hexadecenoate  (cytosol)
   Genes: (peg.1223) or (peg.1777)

258. Lysophospholipase L2 (2-acylglycerophosphoglycerol, n-C12:0), EC 3.1.1.5
   H2O + 2-Acyl-sn-glycero-3-phosphoglycerol dodecanoyl <=> H+ + ddca + Glycerophosphoglycerol  (cytosol)
   Genes: (peg.1223) or (peg.1777)

259. Lysophospholipase L2 (2-acylglycerophosphoethanolamine, n-C12:0), EC 3.1.1.5
   H2O + 2-Acyl-sn-glycero-3-phosphoethanolamine dodecanoyl <=> H+ + Glycerophosphoethanolamine + ddca  (cytosol)
   Genes: (peg.1223) or (peg.1777)

260. Lysophospholipase L2 (2-acylglycerophosphoethanolamine, n-C16:0), EC 3.1.1.5
   H2O + 2-Acyl-sn-glycero-3-phosphoethanolamine (n-C16:0) <=> H+ + Palmitate + Glycerophosphoethanolamine  (cytosol)
   Genes: (peg.1223) or (peg.1777)

261. Lysophospholipase L2 (2-acylglycerophosphoglycerol, n-C16:0), EC 3.1.1.5
   H2O + 2-Acyl-sn-glycero-3-phosphoglycerol hexadecanoyl <=> H+ + Palmitate + Glycerophosphoglycerol  (cytosol)
   Genes: (peg.1223) or (peg.1777)

262. Lysophospholipase L2 (2-acylglycerophosphoglycerol, n-C16:1), EC 3.1.1.5
   H2O + 2-Acyl-sn-glycero-3-phosphoglycerol hexadec-9-enoyl <=> H+ + Glycerophosphoglycerol + hexadecenoate  (cytosol)
   Genes: (peg.1223) or (peg.1777)

263. Lysophospholipase L2 (2-acylglycerophosphoglycerol, n-C14:1), EC 3.1.1.5
   H2O + 2-Acyl-sn-glycero-3-phosphoglycerol tetradec-7-enoyl <=> H+ + Glycerophosphoglycerol + tetradecenoate  (cytosol)
   Genes: (peg.1223) or (peg.1777)

264. Lysophospholipase L1 (2-acylglycerophosphoglycerol, n-C14:1) (periplasm), EC 3.1.1.5
   H2O + 1-Acyl-sn-glycero-3-phosphoglycerol tetradec-7-enoyl <=> H+ + Glycerophosphoglycerol + tetradecenoate  (cytosol)
   Genes: (peg.1223) or (peg.1777)

265. Lysophospholipase L1 (2-acylglycerophosphoglycerol, n-C14:0) (periplasm), EC 3.1.1.5
   H2O + 1-Acyl-sn-glycero-3-phosphoglycerol tetradecanoyl <=> H+ + Glycerophosphoglycerol + Myristic acid  (cytosol)
   Genes: (peg.1223) or (peg.1777)

266. Lysophospholipase L1 (2-acylglycerophosphoglycerol, n-C18:0) (periplasm), EC 3.1.1.5
   H2O + 1-Acyl-sn-glycero-3-phosphoglycerol octadecanoyl <=> H+ + Glycerophosphoglycerol + ocdca_C18H35O2  (cytosol)
   Genes: (peg.1223) or (peg.1777)

267. Lysophospholipase L1 (2-acylglycerophosphoglycerol, n-C18:0) (periplasm), EC 3.1.1.5
   H2O + 1-Acyl-sn-glycero-3-phosphoglycerol octadecanoyl <=> H+ + ocdca + Glycerophosphoglycerol  (cytosol)
   Genes: (peg.1223) or (peg.1777)

268. fatty-acid--CoA ligase (octadecanoate), EC 6.2.1.3
   ATP + CoA + H+ + ocdca => PPi + AMP + strcoa  (cytosol)
   Genes: (peg.208) or (peg.543)

269. Lysophospholipase L2 (2-acylglycerophosphoethanolamine, n-C18:0), EC 3.1.1.5
   H2O + 2-Acyl-sn-glycero-3-phosphoethanolamine (n-C18:0) <=> H+ + Glycerophosphoethanolamine + ocdca  (cytosol)
   Genes: (peg.1223) or (peg.1777)

270. Lysophospholipase L1 (2-acylglycerophosphoethanolamine, n-C14:0) (periplasm), EC 3.1.1.5
   H2O + 1-Acyl-sn-glycero-3-phosphoethanolamine tetradecanoyl <=> H+ + Glycerophosphoethanolamine + Myristic acid  (cytosol)
   Genes: (peg.1223) or (peg.1777)

271. Lysophospholipase L2 (2-acylglycerophosphoethanolamine, n-C14:0), EC 3.1.1.5
   H2O + 2-Acyl-sn-glycero-3-phosphoethanolamine tetradecanoyl <=> H+ + Glycerophosphoethanolamine + Myristic acid  (cytosol)
   Genes: (peg.1223) or (peg.1777)

272. fatty-acid--CoA ligase (tetradecanoate), EC 6.2.1.3
   ATP + CoA + H+ + Myristic acid => PPi + AMP + Myristoyl-CoA  (cytosol)
   Genes: (peg.208) or (peg.543)

273. Lysophospholipase L2 (2-acylglycerophosphoglycerol, n-C14:0), EC 3.1.1.5
   H2O + 2-Acyl-sn-glycero-3-phosphoglycerol tetradecanoyl <=> H+ + Glycerophosphoglycerol + Myristic acid  (cytosol)
   Genes: (peg.1223) or (peg.1777)

274. Lysophospholipase L2 (2-acylglycerophosphoglycerol, n-C18:0), EC 3.1.1.5
   H2O + 2-Acyl-sn-glycero-3-phosphoglycerol octadecanoyl <=> H+ + ocdca + Glycerophosphoglycerol  (cytosol)
   Genes: (peg.1223) or (peg.1777)

275. fatty-acid--CoA ligase (hexadecenoate), peroxisomal, EC 6.2.1.3
   ATP + CoA + H+ + hexadecenoate => PPi + AMP + Hexadecenoyl-CoA  (cytosol)
   Genes: (peg.208) or (peg.543)

276. fatty-acid--CoA ligase (octadecenoate), EC 6.2.1.3
   ATP + CoA + H+ + octadecenoate => PPi + AMP + Octadecenoyl-CoA  (cytosol)
   Genes: (peg.208) or (peg.543)

277. 4-methyl-3-oxo-hexanoyl-ACP:NADP+ oxidoreductase, EC 1.1.1.0
   NADPH + H+ + 4-methyl-3-oxo-hexanoyl-ACP <=> NADP + 4-methyl-3-hydroxy-hexanoyl-ACP  (cytosol)
   Genes: peg.1164

278. 4-methyl-3-hydroxy-hexanoyl-ACP hydro-lyase, EC 4.2.1.0
   4-methyl-3-hydroxy-hexanoyl-ACP <=> H2O + 4-methyl-trans-hex-2-enoyl-ACP  (cytosol)
   Genes: peg.2207

279. 4-methyl-trans-hex-2-enoyl-ACP:NAD+ oxidoreductase (A-specific), EC 1.3.1.0
   NADH + H+ + 4-methyl-trans-hex-2-enoyl-ACP => NAD + 4-methyl-hexanoyl-ACP  (cytosol)
   Genes: peg.909

280. 4-methyl-hexanoyl-ACP:malonyl-[acyl-carrier-protein] C-acyltransferase (decarboxylating), EC 2.3.1.0
   H+ + Malonyl-acyl-carrierprotein- + 4-methyl-hexanoyl-ACP => CO2 + ACP + 6-methyl-3-oxo-octanoyl-ACP  (cytosol)
   Genes: peg.886 and peg.887

281. 6-methyl-3-oxo-octanoyl-ACP:NADP+ oxidoreductase, EC 1.1.1.0
   NADPH + H+ + 6-methyl-3-oxo-octanoyl-ACP <=> NADP + 6-methyl-3-hydroxy-octanoyl-ACP  (cytosol)
   Genes: peg.1164

282. 6-methyl-3-hydroxy-octanoyl-ACP hydro-lyase, EC 4.2.1.0
   6-methyl-3-hydroxy-octanoyl-ACP <=> H2O + 6-methyl-trans-oct-2-enoyl-ACP  (cytosol)
   Genes: peg.2207

283. 6-methyl-trans-oct-2-enoyl-ACP:NAD+ oxidoreductase (A-specific), EC 1.3.1.0
   NADH + H+ + 6-methyl-trans-oct-2-enoyl-ACP => NAD + 6-methyl-octanoyl-ACP  (cytosol)
   Genes: peg.909

284. 6-methyl-octanoyl-ACP:malonyl-[acyl-carrier-protein] C-acyltransferase (decarboxylating), EC 2.3.1.0
   H+ + Malonyl-acyl-carrierprotein- + 6-methyl-octanoyl-ACP => CO2 + ACP + 8-methyl-3-oxo-decanoyl-ACP  (cytosol)
   Genes: peg.886 and peg.887

285. 8-methyl-3-oxo-decanoyl-ACP:NADP+ oxidoreductase, EC 1.1.1.0
   NADPH + H+ + 8-methyl-3-oxo-decanoyl-ACP <=> NADP + 8-methyl-3-hydroxy-decanoyl-ACP  (cytosol)
   Genes: peg.1164

286. 8-methyl-3-hydroxy-decanoyl-ACP hydro-lyase, EC 4.2.1.0
   8-methyl-3-hydroxy-decanoyl-ACP <=> H2O + 8-methyl-trans-dec-2-enoyl-ACP  (cytosol)
   Genes: peg.2207

287. 8-methyl-trans-dec-2-enoyl-ACP:NAD+ oxidoreductase (A-specific), EC 1.3.1.0
   NADH + H+ + 8-methyl-trans-dec-2-enoyl-ACP => NAD + 8-methyl-decanoyl-ACP  (cytosol)
   Genes: peg.909

288. 8-methyl-decanoyl-ACP:malonyl-[acyl-carrier-protein] C-acyltransferase (decarboxylating), EC 2.3.1.0
   H+ + Malonyl-acyl-carrierprotein- + 8-methyl-decanoyl-ACP => CO2 + ACP + 10-methyl-3-oxo-dodecanoyl-ACP  (cytosol)
   Genes: peg.886 and peg.887

289. 10-methyl-3-oxo-dodecanoyl-ACP:NADP+ oxidoreductase, EC 1.1.1.0
   NADPH + H+ + 10-methyl-3-oxo-dodecanoyl-ACP <=> NADP + 10-methyl-3-hydroxy-dodecanoyl-ACP  (cytosol)
   Genes: peg.1164

290. 10-methyl-3-hydroxy-dodecanoyl-ACP hydro-lyase, EC 4.2.1.0
   10-methyl-3-hydroxy-dodecanoyl-ACP <=> H2O + 10-methyl-trans-dodec-2-enoyl-ACP  (cytosol)
   Genes: peg.2207

291. 10-methyl-trans-dodec-2-enoyl-ACP:NAD+ oxidoreductase (A-specific), EC 1.3.1.0
   NADH + H+ + 10-methyl-trans-dodec-2-enoyl-ACP => NAD + 10-methyl-dodecanoyl-ACP  (cytosol)
   Genes: peg.909

292. 10-methyl-dodecanoyl-ACP:malonyl-[acyl-carrier-protein] C-acyltransferase (decarboxylating), EC 2.3.1.0
   H+ + Malonyl-acyl-carrierprotein- + 10-methyl-dodecanoyl-ACP => CO2 + ACP + 12-methyl-3-oxo-tetra-decanoyl-ACP  (cytosol)
   Genes: peg.886 and peg.887

293. 12-methyl-3-oxo-tetra-decanoyl-ACP:NADP+ oxidoreductase, EC 1.1.1.0
   NADPH + H+ + 12-methyl-3-oxo-tetra-decanoyl-ACP <=> NADP + 12-methyl-3-hydroxy-tetra-decanoyl-ACP  (cytosol)
   Genes: peg.1164

294. 12-methyl-3-hydroxy-tetra-decanoyl-ACP hydro-lyase, EC 4.2.1.0
   12-methyl-3-hydroxy-tetra-decanoyl-ACP <=> H2O + 12-methyl-trans-tetra-dec-2-enoyl-ACP  (cytosol)
   Genes: peg.2207

295. 12-methyl-trans-tetra-dec-2-enoyl-ACP:NAD+ oxidoreductase (A-specific), EC 1.3.1.0
   NADH + H+ + 12-methyl-trans-tetra-dec-2-enoyl-ACP => NAD + 12-methyl-tetra-decanoyl-ACP  (cytosol)
   Genes: peg.909

296. 12-methyl-tetra-decanoyl-ACP:malonyl-[acyl-carrier-protein] C-acyltransferase (decarboxylating), EC 2.3.1.0
   H+ + Malonyl-acyl-carrierprotein- + 12-methyl-tetra-decanoyl-ACP => CO2 + ACP + 14-methyl-3-oxo-hexa-decanoyl-ACP  (cytosol)
   Genes: peg.886 and peg.887

297. 14-methyl-3-oxo-hexa-decanoyl-ACP:NADP+ oxidoreductase, EC 1.1.1.0
   NADPH + H+ + 14-methyl-3-oxo-hexa-decanoyl-ACP <=> NADP + 14-methyl-3-hydroxy-hexa-decanoyl-ACP  (cytosol)
   Genes: peg.1164

298. 14-methyl-3-hydroxy-hexa-decanoyl-ACP hydro-lyase, EC 4.2.1.0
   14-methyl-3-hydroxy-hexa-decanoyl-ACP <=> H2O + 14-methyl-trans-hexa-dec-2-enoyl-ACP  (cytosol)
   Genes: peg.2207

299. 14-methyl-trans-hexa-dec-2-enoyl-ACP:NAD+ oxidoreductase (A-specific), EC 1.3.1.0
   NADH + H+ + 14-methyl-trans-hexa-dec-2-enoyl-ACP => NAD + 14-methyl-hexa-decanoyl-ACP  (cytosol)
   Genes: peg.909

300. palmitoyl-1-acylglycerol-3-phosphate O-acyltransferase, EC 2.3.1.51
   Palmitoyl-CoA + 1-hexadecanoyl-sn-glycerol 3-phosphate => CoA + 1,2-dihexadecanoyl-sn-glycerol 3-phosphate  (cytosol)
   Genes: peg.1672

301. diacylglycerol kinase (n-C16:0), EC 2.7.1.107
   ATP + 1,2-Diacyl-sn-glycerol dihexadecanoyl <=> ADP + 1,2-dihexadecanoyl-sn-glycerol 3-phosphate  (cytosol)
   Genes: peg.1618

302. CDP-diacylglycerol synthetase (n-C16:0), EC 2.7.7.41
   CTP + 1,2-dihexadecanoyl-sn-glycerol 3-phosphate <=> PPi + CDP-1,2-dihexadecanoylglycerol  (cytosol)
   Genes: peg.1183

303. 1-hexadecanoyl-sn-glycerol 3-phosphate O-acyltransferase (n-C16:0), EC 2.3.1.51
   Palmitoyl-ACP + 1-hexadecanoyl-sn-glycerol 3-phosphate => ACP + 1,2-dihexadecanoyl-sn-glycerol 3-phosphate  (cytosol)
   Genes: peg.1672

304. 1-tetradecanoyl-sn-glycerol 3-phosphate O-acyltransferase (n-C14:0), EC 2.3.1.51
   Myristoyl-ACP + 1-tetradecanoyl-sn-glycerol 3-phosphate => ACP + 1,2-ditetradecanoyl-sn-glycerol 3-phosphate  (cytosol)
   Genes: peg.1672

305. 5-methyl-3-oxo-hexanoyl-ACP:NADP+ oxidoreductase, EC 1.1.1.0
   NADPH + H+ + 5-methyl-3-oxo-hexanoyl-ACP <=> NADP + 5-methyl-3-hydroxy-hexanoyl-ACP  (cytosol)
   Genes: peg.1164

306. 5-methyl-3-hydroxy-hexanoyl-ACP hydro-lyase, EC 4.2.1.0
   5-methyl-3-hydroxy-hexanoyl-ACP <=> H2O + 5-methyl-trans-hex-2-enoyl-ACP  (cytosol)
   Genes: peg.2207

307. 5-methyl-trans-hex-2-enoyl-ACP:NAD+ oxidoreductase (A-specific), EC 1.3.1.0
   NADH + H+ + 5-methyl-trans-hex-2-enoyl-ACP => NAD + 5-methyl-hexanoyl-ACP  (cytosol)
   Genes: peg.909

308. 5-methyl-hexanoyl-ACP:malonyl-[acyl-carrier-protein] C-acyltransferase (decarboxylating), EC 2.3.1.0
   H+ + Malonyl-acyl-carrierprotein- + 5-methyl-hexanoyl-ACP => CO2 + ACP + 7-methyl-3-oxo-octanoyl-ACP  (cytosol)
   Genes: peg.886 and peg.887

309. 7-methyl-3-oxo-octanoyl-ACP:NADP+ oxidoreductase, EC 1.1.1.0
   NADPH + H+ + 7-methyl-3-oxo-octanoyl-ACP <=> NADP + 7-methyl-3-hydroxy-octanoyl-ACP  (cytosol)
   Genes: peg.1164

310. 7-methyl-3-hydroxy-octanoyl-ACP hydro-lyase, EC 4.2.1.0
   7-methyl-3-hydroxy-octanoyl-ACP <=> H2O + 7-methyl-trans-oct-2-enoyl-ACP  (cytosol)
   Genes: peg.2207

311. 7-methyl-trans-oct-2-enoyl-ACP:NAD+ oxidoreductase (A-specific), EC 1.3.1.0
   NADH + H+ + 7-methyl-trans-oct-2-enoyl-ACP => NAD + 7-methyl-octanoyl-ACP  (cytosol)
   Genes: peg.909

312. 7-methyl-octanoyl-ACP:malonyl-[acyl-carrier-protein] C-acyltransferase (decarboxylating), EC 2.3.1.0
   H+ + Malonyl-acyl-carrierprotein- + 7-methyl-octanoyl-ACP => CO2 + ACP + 9-methyl-3-oxo-decanoyl-ACP  (cytosol)
   Genes: peg.886 and peg.887